One subsystem of bsubtilis (hollowjellyfish0405/GEM-Analysis-gapseq-AlphaGEM-Zebrafish), a genome-scale metabolic model of an organism or community that the file does not name: 33 reactions and 3 genes.

1. Butanoate:CoA ligase (AMP-forming), EC 6.2.1.3
   ATP + CoA + Butyrate -> PPi + H+ + AMP + Butyryl-CoA  (cytosol)
   Genes: sp_O07610_O07610 or sp_O31826_O31826 or sp_P94547_P94547

2. Palmitate:CoA ligase (AMP-forming), EC 6.2.1.3
   ATP + CoA + Palmitate -> PPi + H+ + AMP + Palmitoyl-CoA  (cytosol)
   Genes: sp_O07610_O07610 or sp_O31826_O31826 or sp_P94547_P94547

3. FACOAL140(ISO), EC 6.2.1.3
   ATP + CoA + fa1 -> PPi + AMP + fa1coa  (cytosol)
   Genes: sp_O07610_O07610 or sp_O31826_O31826 or sp_P94547_P94547

4. FACOAL150(anteiso), EC 6.2.1.3
   ATP + CoA + fa4 -> PPi + AMP + fa4coa  (cytosol)
   Genes: sp_O07610_O07610 or sp_O31826_O31826 or sp_P94547_P94547

5. FACOAL150(ISO), EC 6.2.1.3
   ATP + CoA + fa3 -> PPi + AMP + fa3coa  (cytosol)
   Genes: sp_O07610_O07610 or sp_O31826_O31826 or sp_P94547_P94547

6. FACOAL160(ISO), EC 6.2.1.3
   ATP + CoA + fa6 -> PPi + AMP + fa6coa  (cytosol)
   Genes: sp_O07610_O07610 or sp_O31826_O31826 or sp_P94547_P94547

7. FACOAL170(anteiso), EC 6.2.1.3
   ATP + CoA + fa12 -> PPi + AMP + fa12coa  (cytosol)
   Genes: sp_O07610_O07610 or sp_O31826_O31826 or sp_P94547_P94547

8. FACOAL170(ISO), EC 6.2.1.3
   ATP + CoA + fa11 -> PPi + AMP + fa11coa  (cytosol)
   Genes: sp_O07610_O07610 or sp_O31826_O31826 or sp_P94547_P94547

9. acyl-coenzyme A ligase, EC 6.2.1.3
   ATP + CoA + Myristic acid -> PPi + H+ + AMP + Myristoyl-CoA  (cytosol)
   Genes: sp_O07610_O07610 or sp_O31826_O31826 or sp_P94547_P94547

10. fatty-acid-CoA ligase (decanoate transport via vectoral Co-A coupling), EC 6.2.1.3
   ATP [cytosol] + CoA [cytosol] + H+ [extracellular space] + Decanoate [extracellular space] -> PPi [cytosol] + 2 H+ [cytosol] + AMP [cytosol] + Decanoyl-CoA [cytosol]
   Genes: sp_O07610_O07610 or sp_O31826_O31826 or sp_P94547_P94547

11. fatty-acid-CoA ligase (dodecanoate transport via vectoral Co-A coupling), EC 6.2.1.3
   ATP [cytosol] + CoA [cytosol] + H+ [extracellular space] + ddca [extracellular space] -> PPi [cytosol] + 2 H+ [cytosol] + AMP [cytosol] + Lauroyl-CoA [cytosol]
   Genes: sp_O07610_O07610 or sp_O31826_O31826 or sp_P94547_P94547

12. fatty-acid-CoA ligase (tetradecanoate transport via vectoral Co-A coupling), EC 6.2.1.3
   ATP [cytosol] + CoA [cytosol] + H+ [extracellular space] + Myristic acid [extracellular space] -> PPi [cytosol] + 2 H+ [cytosol] + AMP [cytosol] + Myristoyl-CoA [cytosol]
   Genes: sp_O07610_O07610 or sp_O31826_O31826 or sp_P94547_P94547

13. fatty-acid-CoA ligase (tetradecenoate transport via vectoral Co-A coupling), EC 6.2.1.3
   ATP [cytosol] + CoA [cytosol] + H+ [extracellular space] + tetradecenoate [extracellular space] -> PPi [cytosol] + H+ [cytosol] + AMP [cytosol] + Tetradecenoyl-CoA [cytosol]
   Genes: sp_O07610_O07610 or sp_O31826_O31826 or sp_P94547_P94547

14. fatty-acid-CoA ligase (hexadecanoate transport via vectoral Co-A coupling), EC 6.2.1.3
   ATP [cytosol] + CoA [cytosol] + H+ [extracellular space] + Palmitate [extracellular space] -> PPi [cytosol] + 2 H+ [cytosol] + AMP [cytosol] + Palmitoyl-CoA [cytosol]
   Genes: sp_O07610_O07610 or sp_O31826_O31826 or sp_P94547_P94547

15. fatty-acid-CoA ligase (hexadecenoate transport via vectoral Co-A coupling), EC 6.2.1.3
   ATP [cytosol] + CoA [cytosol] + H+ [extracellular space] + hexadecenoate [extracellular space] -> PPi [cytosol] + H+ [cytosol] + AMP [cytosol] + Hexadecenoyl-CoA [cytosol]
   Genes: sp_O07610_O07610 or sp_O31826_O31826 or sp_P94547_P94547

16. fatty-acid-CoA ligase (octadecanoate transport via vectoral Co-A coupling), EC 6.2.1.3
   ATP [cytosol] + CoA [cytosol] + H+ [extracellular space] + ocdca [extracellular space] -> PPi [cytosol] + 2 H+ [cytosol] + AMP [cytosol] + strcoa [cytosol]
   Genes: sp_O07610_O07610 or sp_O31826_O31826 or sp_P94547_P94547

17. fatty-acid-CoA ligase (octadecenoate transport via vectoral Co-A coupling), EC 6.2.1.3
   ATP [cytosol] + CoA [cytosol] + H+ [extracellular space] + octadecenoate [extracellular space] -> PPi [cytosol] + H+ [cytosol] + AMP [cytosol] + Octadecenoyl-CoA [cytosol]
   Genes: sp_O07610_O07610 or sp_O31826_O31826 or sp_P94547_P94547

18. fatty-acid-CoA ligase (hexanoate transport via vectoral Co-A coupling), EC 6.2.1.3
   ATP [cytosol] + CoA [cytosol] + H+ [extracellular space] + Hexanoate [extracellular space] -> PPi [cytosol] + 2 H+ [cytosol] + AMP [cytosol] + Hexanoyl-CoA [cytosol]
   Genes: sp_O07610_O07610 or sp_O31826_O31826 or sp_P94547_P94547

19. fatty-acid-CoA ligase (octanoate transport via vectoral Co-A coupling), EC 6.2.1.3
   ATP [cytosol] + CoA [cytosol] + H+ [extracellular space] + octanoate [extracellular space] -> PPi [cytosol] + 2 H+ [cytosol] + AMP [cytosol] + Octanoyl-CoA [cytosol]
   Genes: sp_O07610_O07610 or sp_O31826_O31826 or sp_P94547_P94547

20. octanoyl-CoA ligase, EC 6.2.1.3
   ATP + CoA + octanoate -> PPi + H+ + AMP + Octanoyl-CoA  (cytosol)
   Genes: sp_O07610_O07610 or sp_O31826_O31826 or sp_P94547_P94547

21. fatty-acid--CoA ligase (octadecynoate), EC 6.2.1.3
   ATP + CoA + octadecynoate -> PPi + AMP + Octadecynoyl-CoA  (cytosol)
   Genes: sp_O07610_O07610 or sp_O31826_O31826 or sp_P94547_P94547

22. acyl-coenzyme A ligase, EC 6.2.1.3
   ATP + CoA + ocdca -> PPi + H+ + AMP + strcoa  (cytosol)
   Genes: sp_O07610_O07610 or sp_O31826_O31826 or sp_P94547_P94547

23. acyl-coenzyme A ligase, EC 6.2.1.3
   ATP + CoA + ddca -> PPi + H+ + AMP + Lauroyl-CoA  (cytosol)
   Genes: sp_O07610_O07610 or sp_O31826_O31826 or sp_P94547_P94547

24. fatty-acid--CoA ligase (decanoate), peroxisomal, EC 6.2.1.3
   ATP + CoA + Decanoate -> PPi + H+ + AMP + Decanoyl-CoA  (cytosol)
   Genes: sp_O07610_O07610 or sp_O31826_O31826 or sp_P94547_P94547

25. fatty-acid--CoA ligase (Iso-C16:1), EC 6.2.1.3
   ATP + CoA + Fatty acid (Iso-C16:1) <-> PPi + H+ + AMP + Iso-C16:1 CoA  (cytosol)
   Genes: sp_O07610_O07610 or sp_O31826_O31826 or sp_P94547_P94547

26. fatty-acid--CoA ligase (anteiso-C17:1), EC 6.2.1.3
   ATP + CoA + Fatty acid (Anteiso-C17:1) <-> PPi + H+ + AMP + Anteiso-C17:1 CoA  (cytosol)
   Genes: sp_O07610_O07610 or sp_O31826_O31826 or sp_P94547_P94547

27. fatty-acid--CoA ligase (Iso-C17:1), EC 6.2.1.3
   ATP + CoA + Fatty acid (Iso-C17:1) <-> PPi + H+ + AMP + Iso-C17:1 CoA  (cytosol)
   Genes: sp_O07610_O07610 or sp_O31826_O31826 or sp_P94547_P94547

28. fatty-acid--CoA ligase (Iso-C14:0), EC 6.2.1.3
   ATP + CoA + fa1 -> PPi + AMP + Iso-C14:0 CoA  (cytosol)
   Genes: sp_O07610_O07610 or sp_O31826_O31826 or sp_P94547_P94547

29. fatty-acid--CoA ligase (anteiso-C15:0), EC 6.2.1.3
   ATP + CoA + fa4 -> PPi + AMP + Anteiso-C15:0 CoA  (cytosol)
   Genes: sp_O07610_O07610 or sp_O31826_O31826 or sp_P94547_P94547

30. fatty-acid--CoA ligase (Iso-C15:0), EC 6.2.1.3
   ATP + CoA + fa3 -> PPi + AMP + Iso-C15:0 CoA  (cytosol)
   Genes: sp_O07610_O07610 or sp_O31826_O31826 or sp_P94547_P94547

31. fatty-acid--CoA ligase (Iso-C16:0), EC 6.2.1.3
   ATP + CoA + fa6 -> PPi + AMP + Iso-C16:0 CoA  (cytosol)
   Genes: sp_O07610_O07610 or sp_O31826_O31826 or sp_P94547_P94547

32. fatty-acid--CoA ligase (Iso-C17:0), EC 6.2.1.3
   ATP + CoA + fa11 -> PPi + AMP + Iso-C17:0 CoA  (cytosol)
   Genes: sp_O07610_O07610 or sp_O31826_O31826 or sp_P94547_P94547

33. acyl coa transferase (c18:1(c9)), EC 6.2.1.3
   ATP + CoA + Oleate -> PPi + H+ + AMP + cis-octadec-9-enoyl-coa  (cytosol)
   Genes: sp_O07610_O07610 or sp_O31826_O31826 or sp_P94547_P94547

Subsystem: phosphatidylcholine acyl editing